One subsystem of test (TRON-Bioinformatics/nf-core-test-datasets), a genome-scale metabolic model of an organism or community that the file does not name: 3 reactions.
The model file names no subsystems; reactions are grouped by the subsystem or pathway that their identifiers have in BiGG, VMH, KEGG or MetaCyc, so a group may be only a fragment of its pathway.

reaction | equation | compartment | EC | gene rule | PMID
ATP:carbamate phosphotransferase | ATP + NH3 + CO2 <-> 2 H+ + ADP + Carbamoylphosphate | cytosol | 2.7.2.2 | - | -
AMP phosphoribohydrolase | H2O + AMP -> ribose-5-phosphate + Adenine | cytosol | 3.2.2.4 | - | -
2'-Deoxyadenosine 5'-monophosphate phosphohydrolase | H2O + dAMP -> Phosphate + Deoxyadenosine | cytosol | 3.1.3.5 | - | -

Subsystem: Purine metabolism